One subsystem of Path2Models BMID000000141895, a genome-scale metabolic model of Acinetobacter baumannii (strain 1656-2): 17 reactions and 32 genes.
The model assigns no subsystems; reactions are grouped by the KEGG pathway of their KEGG reaction, so a group may be only a fragment of its pathway. Arrows are two-way because the pipeline did not curate directions.

1. (S)-3-Hydroxybutanoyl-CoA hydro-lyase, EC 4.2.1.-, 4.2.1.116, 4.2.1.17, 4.2.1.55
   H2O + crotonoyl-CoA(4-) <=> (S)-3-hydroxybutanoyl-CoA(4-)  (intracellular)
   Genes: ABK1_0139 or ABK1_0349 or ABK1_1789 or ABK1_3154

2. (S)-3-Hydroxybutanoyl-CoA:NADP+ oxidoreductase, EC 1.1.1.157, 1.1.1.35
   H(+) + acetoacetyl-CoA(4-) + NADPH <=> (S)-3-hydroxybutanoyl-CoA(4-) + NADP(+)  (intracellular)
   Genes: ABK1_1791 or ABK1_1840 or ABK1_0349 or ABK1_3154

3. 4-hydroxybenzoate,NADPH:oxygen oxidoreductase (3-hydroxylating), EC 1.14.13.2, 1.14.13.33
   H2O + 3,4-dihydroxybenzoate + NADP(+) <=> H(+) + 4-hydroxybenzoate + dioxygen + NADPH  (intracellular)
   Genes: ABK1_1821

4. 4-hydroxybenzoate,NADH:oxygen oxidoreductase (3-hydroxylating), EC 1.14.13.33
   H2O + 3,4-dihydroxybenzoate + NAD(+) <=> H(+) + NADH(2-) + 4-hydroxybenzoate + dioxygen  (intracellular)
   Genes: ABK1_1821

5. benzene,NADH:oxygene 1,2-oxidoreductase, EC 1.14.12.3
   H(+) + NADH(2-) + benzene + dioxygen <=> cis-1,2-dihydrobenzene-1,2-diol + NAD(+)  (intracellular)
   Genes: ABK1_0936

6. (1R,6S)-1,6-dihydroxycyclohexa-2,4-diene-1-carboxylate:NAD+ oxidoreductase (decarboxylating), EC 1.3.1.25
   NADH(2-) + CO(2) + catechol <=> (1R,6S)-1,6-dihydroxycyclohexa-2,4-diene-1-carboxylate + NAD(+)  (intracellular)
   Genes: ABK1_1644

7. R05621, EC 1.14.12.10
   H(+) + NADH(2-) + benzoate + dioxygen <=> (1R,6S)-1,6-dihydroxycyclohexa-2,4-diene-1-carboxylate + NAD(+)  (intracellular)
   Genes: ABK1_1645 or ABK1_1646 or ABK1_1647

8. R05622, EC 1.14.12.10
   H(+) + benzoate + dioxygen + NADPH <=> (1R,6S)-1,6-dihydroxycyclohexa-2,4-diene-1-carboxylate + NADP(+)  (intracellular)
   Genes: ABK1_1645 or ABK1_1646 or ABK1_1647

9. Protocatechuate:oxygen 3,4-oxidoreductase (decyclizing), EC 1.13.11.3
   2 H(+) + 3-carboxy-cis,cis-muconate(3-) <=> 3,4-dihydroxybenzoate + dioxygen  (intracellular)
   Genes: ABK1_2462 or ABK1_2463

10. Catechol:oxygen 1,2-oxidoreductase(decyclizing), EC 1.13.11.1
   2 H(+) + cis,cis-muconate <=> catechol + dioxygen  (intracellular)
   Genes: ABK1_2425

11. Acetyl-CoA:acetyl-CoA C-acetyltransferase, EC 2.3.1.16, 2.3.1.9
   CoA + acetoacetyl-CoA(4-) <=> 2 acetyl-CoA(4-)  (intracellular)
   Genes: ABK1_1479 or ABK1_1839 or ABK1_2226 or ABK1_3143 or ABK1_3153

12. 2-Carboxy-2,5-dihydro-5-oxofuran-2-acetate lyase (decyclizing), EC 5.5.1.2
   H(+) + 3-carboxy-cis,cis-muconate(3-) <=> 2-(carboxylatomethyl)-5-oxo-2,5-dihydro-2-furoate(2-)  (intracellular)
   Genes: ABK1_2467

13. 4-Carboxymuconolactone carboxy-lyase, EC 4.1.1.44
   H(+) + 2-(carboxylatomethyl)-5-oxo-2,5-dihydro-2-furoate(2-) <=> CO(2) + 5-oxo-4,5-dihydro-2-furylacetate  (intracellular)
   Genes: ABK1_1155 or ABK1_1817 or ABK1_2464

14. 4-carboxymethylbut-3-en-4-olide enol-lactonohydrolase, EC 3.1.1.24
   H2O + 5-oxo-4,5-dihydro-2-furylacetate <=> H(+) + 3-oxoadipate  (intracellular)
   Genes: ABK1_2429 or ABK1_2466

15. Succinyl-CoA:3-oxoadipate CoA-transferase, EC 2.8.3.6
   3-oxoadipate + succinyl-CoA(5-) <=> 3-oxoadipyl-CoA(5-) + succinate(2-)  (intracellular)
   Genes: ABK1_1845 or ABK1_1846 or ABK1_2469 or ABK1_2470

16. 5-oxo-2,5-dihydrofuran-2-acetate delta3-delat2-isomerase, EC 5.3.3.4
   5-oxo-2,5-dihydro-2-furylacetate <=> 5-oxo-4,5-dihydro-2-furylacetate  (intracellular)
   Genes: ABK1_2424

17. 2,5-Dihydro-5-oxofuran-2-acetate lyase (decyclizing), EC 5.5.1.1
   H(+) + cis,cis-muconate <=> 5-oxo-2,5-dihydro-2-furylacetate  (intracellular)
   Genes: ABK1_2423

Subsystem: Benzoate degradation